# Cardiolipin Biosynthesis CL(i-12:0/a-17:0/i-21:0/i-17:0) (SMP0050371, PW051279)

Organism: Homo sapiens
Category: Disease

## Reactions
1. NADH + Dihydroxyacetone phosphate + Hydrogen Ion => NAD + Glycerol 3-phosphate; catalysed by Glycerol-3-phosphate dehydrogenase [NAD(+)], cytoplasmic (GPD1)
2. Isododecanoyl-CoA + Glycerol 3-phosphate => Coenzyme A + LPA(i-12:0/0:0); catalysed by Glycerol-3-phosphate acyltransferase 1, mitochondrial (GPAM)
3. LPA(i-12:0/0:0) + Anteisoheptadecanoyl-CoA => Coenzyme A + PA(i-12:0/a-17:0); catalysed by 1-acyl-sn-glycerol-3-phosphate acyltransferase epsilon (AGPAT5)
4. Cytidine triphosphate + PA(i-12:0/a-17:0) => CDP-DG(i-12:0/a-17:0) + Pyrophosphate; catalysed by Phosphatidate cytidylyltransferase 2 (CDS2); EC 2.7.7.41
5. CDP-DG(i-12:0/a-17:0) + Glycerol 3-phosphate => Cytidine monophosphate + PGP(i-12:0/a-17:0); catalysed by CDP-diacylglycerol--glycerol-3-phosphate 3-phosphatidyltransferase, mitochondrial (PGS1); EC 2.7.8.5
6. Water + PGP(i-12:0/a-17:0) => Phosphate + PG(i-12:0/a-17:0); catalysed by Phosphatidylglycerophosphatase and protein-tyrosine phosphatase 1 (PTPMT1)
7. CDP-DG(i-21:0/i-17:0) + PG(i-12:0/a-17:0) => Cytidine monophosphate + CL(i-12:0/a-17:0/i-21:0/i-17:0); catalysed by Cardiolipin synthase (CRLS1)

## Linked pathways
Glycolysis via Dihydroxyacetone phosphate

## Proteins
Phosphatidate cytidylyltransferase 2 (CDS2, O95674); Cardiolipin synthase (CRLS1, Q9UJA2); CDP-diacylglycerol--glycerol-3-phosphate 3-phosphatidyltransferase, mitochondrial (PGS1, Q32NB8); Glycerol-3-phosphate acyltransferase 1, mitochondrial (GPAM, Q9HCL2); Glycerol-3-phosphate dehydrogenase [NAD(+)], cytoplasmic (GPD1, P21695); Phosphatidylglycerophosphatase and protein-tyrosine phosphatase 1 (PTPMT1, Q8WUK0); 1-acyl-sn-glycerol-3-phosphate acyltransferase epsilon (AGPAT5, Q9NUQ2)

## Metabolites
Anteisoheptadecanoyl-CoA; CDP-DG(i-12:0/a-17:0); CDP-DG(i-21:0/i-17:0); CL(i-12:0/a-17:0/i-21:0/i-17:0); Coenzyme A; Cytidine monophosphate; Cytidine triphosphate; Dihydroxyacetone phosphate; Glycerol 3-phosphate; Hydrogen Ion; Isododecanoyl-CoA; LPA(i-12:0/0:0); NAD; NADH; PA(i-12:0/a-17:0); PG(i-12:0/a-17:0); PGP(i-12:0/a-17:0); Phosphate; Pyrophosphate; Water

## Summary
Cardiolipin (CL) is an important component of the inner mitochondrial membrane where it constitutes about 20% of the total lipid composition. It is essential for the optimal function of numerous enzymes that are involved in mitochondrial energy metabolism. (Wikipedia) Cardiolipin biosynthesis occurs mainly in the mitochondria, but there also exists an alternative synthesis route for CDP-diacylglycerol that takes place in the endoplasmic reticulum. This second route may supplement this pathway. All membrane-localized enzymes are coloured dark green in the image. First, dihydroxyacetone phosphate (or glycerone phosphate) from glycolysis is used by the cytosolic enzyme glycerol-3-phosphate dehydrogenase [NAD(+)] to synthesize sn-glycerol 3-phosphate. Second, the mitochondrial outer membrane enzyme glycerol-3-phosphate acyltransferase esterifies an acyl-group to the sn-1 position of sn-glycerol 3-phosphate to form 1-acyl-sn-glycerol 3-phosphate (lysophosphatidic acid or LPA). Third, the enzyme 1-acyl-sn-glycerol-3-phosphate acyltransferase converts LPA into phosphatidic acid (PA or 1,2-diacyl-sn-glycerol 3-phosphate) by esterifying an acyl-group to the sn-2 position of the glycerol backbone. PA is then transferred to the inner mitochondrial membrane to continue cardiolipin synthesis. Fourth, magnesium-dependent phosphatidate cytidylyltransferase catalyzes the conversion of PA into CDP-diacylglycerol. Fifth, CDP-diacylglycerol--glycerol-3-phosphate 3-phosphatidyltransferase synthesizes phosphatidylglycerophosphate (PGP). Sixth, phosphatidylglycerophosphatase and protein-tyrosine phosphatase dephosphorylates PGP to form phosphatidylglycerol (PG). Last, cardiolipin synthase catalyzes the synthesis of cardiolipin by transferring a phosphatidyl group from a second CDP-diacylglycerol to PG. It requires a divalent metal cation cofactor. Newly synthesized cardiolipins undergo remodeling, a process carried out by the enzyme tafazzin. A mutated tafazzin gene disrupts this post-synthetic remodeling and causes Barth syndrome (BTHS), an X-linked human disease (PMID: 16973164). BTHS patients seem to lack acyl specificity and consequently, many potential cardiolipin species can exist (PMID: 16226238).

## References
PMID 16678169, PMID 21173190, PMID 22409430, PMID 18238778, PMID 16460752, PMID 24549054, PMID 7772607, PMID 14702039, PMID 17974005